ROS detoxification in Homo sapiens
Subsystem of model_modified (SysBioChalmers/EnzymeConstrained_humanModels), a genome-scale metabolic model of Homo sapiens. It holds 7 reactions and 5 genes.

1. HMR_3960, EC 1.15.1.1
   2 H+ + 2 O2- => H2O2 + O2  (cytosol)
   Genes: SOD3 or SOD2 or SOD1 or ENSG00000285441
   Evidence: PMID 17603022, 6240978, 7876265

2. HMR_3980, EC 1.11.1.6
   2 H2O2 => 2 H2O + O2  (cytosol)
   Genes: CAT
   Evidence: PMID 12054464, 1657986

3. HMR_3982, EC 1.11.1.6
   2 H2O2 => 2 H2O + O2  (mitochondria)
   Genes: CAT
   Evidence: PMID 12054464, 1657986

4. HMR_8409, EC 1.15.1.1
   2 H+ + 2 O2- => H2O2 + O2  (extracellular)
   Genes: SOD3

5. HMR_8410, EC 1.15.1.1
   2 H+ + 2 O2- => H2O2 + O2  (mitochondria)
   Genes: SOD2 or ENSG00000285441

6. HMR_8413, EC 1.15.1.1
   2 H+ + 2 O2- => H2O2 + O2  (nucleus)
   Genes: SOD1

7. HMR_8415, EC 1.15.1.1
   2 H+ + 2 O2- => H2O2 + O2  (peroxisome)
   Genes: SOD1